One subsystem of Path2Models BMID000000141545, a genome-scale metabolic model of Bacteroides fragilis (strain 638R): 2 reactions and 5 genes.
The model assigns no subsystems; reactions are grouped by the KEGG pathway of their KEGG reaction, so a group may be only a fragment of its pathway. Arrows are two-way because the pipeline did not curate directions.

1. (R)-Pantoate:beta-alanine ligase (AMP-forming), EC 6.3.2.1
   H(+) + diphosphate(3-) + AMP + (R)-pantothenate ⇌ beta-alanine zwitterion + ATP + (R)-pantoate  (intracellular)
   Genes: BF638R_0985 or MetaCyc_GHND_947_MONOMER

2. L-aspartate 1-carboxy-lyase (beta-alanine-forming), EC 4.1.1.11, 4.1.1.15
   H(+) + L-aspartate(1-) ⇌ CO(2) + beta-alanine zwitterion  (intracellular)
   Genes: BF638R_0459 or BF638R_0986 or MetaCyc_GHND_948_MONOMER

Genes: BF638R_0985, MetaCyc_GHND_947_MONOMER, BF638R_0459, BF638R_0986, MetaCyc_GHND_948_MONOMER

Subsystem: beta-Alanine metabolism